A KEGG organism pathway
Organism: Aeromonas hydrophila subsp. hydrophila AL09-71 (Prokaryotes > Bacteria > other Gammaproteobacteria > Aeromonas)
Derived from the reference map by orthology, which does not show that the pathway is active here.

Reactions:
* 1-Hydroxymethylnaphthalene => 1-Naphthaldehyde. 1-Hydroxymethylnaphthalene + NAD+ <=> 1-Naphthaldehyde + NADH + H+ (R06917, EC 1.1.1.1). Catalysed by S-(hydroxymethyl)glutathione dehydrogenase / alcohol dehydrogenase: V428_01170; acetaldehyde dehydrogenase / alcohol dehydrogenase: V428_14380; alcohol dehydrogenase: V428_08370.
* (2-Naphthyl)methanol => 2-Naphthaldehyde. (2-Naphthyl)methanol + NAD+ <=> 2-Naphthaldehyde + NADH + H+ (R06927, EC 1.1.1.1). Catalysed by S-(hydroxymethyl)glutathione dehydrogenase / alcohol dehydrogenase: V428_01170; acetaldehyde dehydrogenase / alcohol dehydrogenase: V428_14380; alcohol dehydrogenase: V428_08370.

The pathway described above: Naphthalene degradation - Aeromonas hydrophila subsp. hydrophila AL09-71
KEGG pathway ahr00626
Class: Metabolism > Xenobiotics biodegradation and metabolism
